KBase model GCF_000024325.1: Terpenoid backbone biosynthesis
Organism: Desulfohalobium retbaense DSM 5692
13 reactions and 7 genes.
The model file names no subsystems; reactions are grouped by the subsystem or pathway that their identifiers have in BiGG, VMH, KEGG or MetaCyc, so a group may be only a fragment of its pathway.

reaction | equation | compartment | EC | gene rule | PMID
dimethyallyl diphosphate:NADP+ oxidoreductase | NADPH + H+ + 1-Hydroxy-2-methyl-2-butenyl 4-diphosphate → H2O + NADP + DMAPP | cytosol | 1.17.1.2 | DRET_RS05405 | -
Isopentenyl-diphosphate delta3-delta2-isomerase | Isopentenyldiphosphate ⇌ DMAPP | cytosol | 5.3.3.2 | DRET_RS02610 | -
Dimethylallyl-diphosphate:isopentenyl-diphosphate | Isopentenyldiphosphate + DMAPP → PPi + H+ + Geranyldiphosphate | cytosol | 2.5.1.1 | DRET_RS08820 | -
Geranyl-diphosphate:isopentenyl-diphosphate geranyltrans-transferase | Isopentenyldiphosphate + Geranyldiphosphate → PPi + H+ + Farnesyldiphosphate | cytosol | 2.5.1.10 | DRET_RS08820 | -
Undecaprenyl diphosphate synthase | 8 Isopentenyldiphosphate + Farnesyldiphosphate ⇌ 8 PPi + 8 H+ + Bactoprenyl diphosphate | cytosol | 2.5.1.31 | DRET_RS09715 | -
(2E,6E)-farnesyl-diphosphate:isopentenyl-diphosphate farnesyltranstransferase (adding 3 isopentenyl units) | 3 Isopentenyldiphosphate + Farnesyldiphosphate → 3 PPi + 3 H+ + all-trans-Hexaprenyl diphosphate | cytosol | 2.5.1.83 | - | -
1-Deoxy-D-xylulose-5-phosphate isomeroreductase | NADP + 2-C-methyl-D-erythritol4-phosphate ⇌ NADPH + H+ + 1-deoxy-D-xylulose5-phosphate | cytosol | 1.1.1.267 | DRET_RS09725 | -
1-hydroxy-2-methyl-2-(E)-butenyl 4-diphosphate reductase (dmpp) | NADH + H+ + 1-Hydroxy-2-methyl-2-butenyl 4-diphosphate → H2O + NAD + DMAPP | cytosol | 1.17.1.2 | DRET_RS05405 | -
isopentenyl-diphosphate:NAD+ oxidoreductase | NADH + H+ + 1-Hydroxy-2-methyl-2-butenyl 4-diphosphate → H2O + NAD + Isopentenyldiphosphate | cytosol | 1.17.1.2 | DRET_RS05405 | -
CTP: 2-C-Methyl-D-erythritol 4-phosphate cytidylyltransferase | CTP + 2-C-methyl-D-erythritol4-phosphate ⇌ PPi + 4--cytidine5-diphospho-2-C-methyl-D-erythritol | cytosol | 2.7.7.60 | DRET_RS02680 | -
ATP:4-(Cytidine 5'-diphospho)-2-C-methyl-D-erythritol 2-phosphotransferase | ATP + 4--cytidine5-diphospho-2-C-methyl-D-erythritol ⇌ ADP + H+ + 2-phospho-4--cytidine5-diphospho-2-C-methyl-D-erythritol | cytosol | 2.7.1.148 | DRET_RS04230 | -
2-Phospho-4-(cytidine 5'-diphospho)-2-C-methyl-D-erythritol CMP-lyase (cyclizing) | 2-phospho-4--cytidine5-diphospho-2-C-methyl-D-erythritol ⇌ CMP + 2-C-methyl-D-erythritol2-4-cyclodiphosphate | cytosol | 4.6.1.12 | DRET_RS02680 | -
isopentenyl-diphosphate:NAD(P)+ oxidoreductase | NADPH + H+ + 1-Hydroxy-2-methyl-2-butenyl 4-diphosphate → H2O + NADP + Isopentenyldiphosphate | cytosol | 1.17.1.2 | DRET_RS05405 | -

Genes: DRET_RS05405, DRET_RS09725, DRET_RS02610, DRET_RS02680, DRET_RS04230, DRET_RS08820, DRET_RS09715